AGORA2 Bacteroides dorei CL03T12C01: Phenylalanine metabolism
Organism: Bacteroides dorei CL03T12C01
18 reactions and 25 genes.

reaction | equation | compartment | EC | gene rule | PMID
3-deoxy-D-arabino-heptulosonate 7-phosphate synthetase | D-Erythrose 4-phosphate + H2O + Phosphoenolpyruvate -> 2-Dehydro-3-deoxy-D-arabino-heptonate 7-phosphate + phosphate | cytosol | 4.1.2.15 | unknown genes and ABI39_RS10500 | -
3-dehydroquinate synthase | 2-Dehydro-3-deoxy-D-arabino-heptonate 7-phosphate -> 3-Dehydroquinate + phosphate | cytosol | 4.2.3.4 | aroB or ABI39_RS09655 | -
3-dehydroquinate dehydratase, irreversible | 3-Dehydroquinate -> 3-Dehydroshikimate + H2O | cytosol | 4.2.1.10 | ABI39_RS07005 or aroQ | -
shikimate dehydrogenase | 3-Dehydroshikimate + H+ + NADPH <-> NADP+ + Shikimate | cytosol | 1.1.1.25 | ABI39_RS12665 or GKD17_RS06670 | -
shikimate kinase | ATP + Shikimate -> ADP + H+ + Shikimate 5-phosphate | cytosol | 2.7.1.71 | 997877.3.2840_1.peg | -
3-phosphoshikimate 1-carboxyvinyltransferase | Phosphoenolpyruvate + Shikimate 5-phosphate <-> 5-O-(1-Carboxyvinyl)-3-phosphoshikimate + phosphate | cytosol | 2.5.1.19 | 997877.3.4212_6.peg | -
chorismate synthase | 5-O-(1-Carboxyvinyl)-3-phosphoshikimate -> chorismate + phosphate | cytosol | 4.2.3.5 | 997877.3.1095_9.peg | -
chorismate mutase | chorismate -> Prephenate | cytosol | 5.4.99.5 | 997877.3.1542_10.peg | -
L-arogenate:2-oxoglutarate aminotransferase | L-Arogenate + Oxaloacetate <-> L-aspartate + Prephenate | cytosol | 2.6.1.57 | 997877.3.1267_20.peg or 997877.3.1354_21.peg or 997877.3.1541_16_21.peg or 997877.3.1541_16_21.peg or 997877.3.1693_21.peg or 997877.3.1861_21.peg or 997877.3.1862_21.peg | -
prephenate dehydratase | H+ + Prephenate -> CO2 + H2O + keto-phenylpyruvate | cytosol | 4.2.1.51 | 997877.3.1540_13.peg | -
Phenylalanine Transaminase | 2-Oxoglutarate + L-phenylalanine <-> L-glutamate + keto-phenylpyruvate | cytosol | 2.6.1.1, 2.6.1.42, 2.6.1.5, 2.6.1.57, 2.6.1.58, 2.6.1.9 | 997877.3.1267_20.peg or 997877.3.1354_21.peg or 997877.3.1541_16_21.peg or 997877.3.1541_16_21.peg or 997877.3.1693_21.peg or 997877.3.1861_21.peg or 997877.3.1862_21.peg | -
Phenylpyruvate decarboxylase | H+ + keto-phenylpyruvate -> CO2 + phenylacetaldehyde | cytosol | - | WP_007842370.1 | -
2-hydroxy-6-ketonona-2,4-dienedioic acid hydrolase | H2O + 2-Hydroxy-6-oxonona-2,4-diene-1,9-dioate -> H+ + 2-Oxopent-4-enoate + Succinate | cytosol | 3.7.1.- | ABI39_RS15515 | -
2-hydroxy-6-ketononotrienedioate hydrolase | H2O + 2-hydroxy-6-ketononatrienedioate -> Fumarate + H+ + 2-Oxopent-4-enoate | cytosol | 3.7.1.14 | ABI39_RS15515 | -
4-hydroxy-2-oxopentanoate aldolase | 4-Hydroxy-2-oxopentanoate -> Acetaldehyde + Pyruvate | cytosol | 4.1.3.39 | ABI39_RS13330 or ABI39_RS13330 | -
phenylacrylic acid decarboxylase | trans-4-coumarate + H+ <-> 4-Vinylphenol + CO2 | cytosol | - | WP_007842370.1 | -
Phenol sulfate sulfohydrolase | H2O + phenyl sulfate <-> H+ + Phenol + sulfate | cytosol | - | ABI39_RS06355 or WP_007851033.1 | -
L-Phenylalanine ammonia-lyase | L-phenylalanine <-> trans-Cinnamate + Ammonium | cytosol | - | ABI39_RS01830 or hutH | -

Genes: 997877.3.1542_10.peg, 997877.3.1095_9.peg, ABI39_RS10500, aroB, ABI39_RS09655, ABI39_RS07005, aroQ, ABI39_RS15515, ABI39_RS13330, 997877.3.1267_20.peg, 997877.3.1354_21.peg, 997877.3.1541_16_21.peg, 997877.3.1693_21.peg, 997877.3.1861_21.peg, 997877.3.1862_21.peg, WP_007842370.1, 997877.3.1540_13.peg, 997877.3.4212_6.peg, ABI39_RS06355, WP_007851033.1, ABI39_RS01830, hutH, ABI39_RS12665, GKD17_RS06670, 997877.3.2840_1.peg